akk_GCF_023516715.1 (Zhangjyfree/fast-mic-manuscript): pyruvate fermentation to (S)-acetoin
Organism: an organism or community that the file does not name
8 reactions and 3 genes.

- NAD + ACTN <-> H+ + NADH + DTYL in the cytosol. Acetoin:NAD+ oxidoreductase (EC 1.1.1.303), encoded by NZ_JAMGSI010000001_1_256 or NZ_JAMGSI010000002_1_395.
- H+ + 2 Pyruvate -> CO2 + ALCTT in the cytosol. pyruvate:pyruvate acetaldehydetransferase (decarboxylating) (EC 2.2.1.6), encoded by NZ_JAMGSI010000001_1_463.
- ALCTT + TPP <-> Pyruvate + 2-Hydroxyethyl-ThPP in the cytosol. 2-Acetolactate pyruvate-lyase (carboxylating) (EC 2.2.1.6), encoded by NZ_JAMGSI010000001_1_463.
- H+ + Pyruvate + TPP -> CO2 + 2-Hydroxyethyl-ThPP in the cytosol. pyruvate:thiamin diphosphate acetaldehydetransferase (decarboxylating) (EC 2.2.1.6), encoded by NZ_JAMGSI010000001_1_463 and NZ_JAMGSI010000002_1_395.
- 2-Hydroxyethyl-ThPP + 2-Oxobutyrate <-> TPP + 2-Aceto-2-hydroxybutanoate in the cytosol. (S)-2-Aceto-2-hydroxybutanoate pyruvate-lyase (carboxylating) (EC 2.2.1.6), encoded by NZ_JAMGSI010000001_1_463.
- TPP + (2S)-2-hydroxy-2-methyl-3-oxobutanoate <-> Pyruvate + 2-Hydroxyethyl-ThPP in the cytosol. (S)-2-Acetolactate pyruvate-lyase (carboxylating) (EC 2.2.1.6), encoded by NZ_JAMGSI010000001_1_463.
- H+ + Pyruvate + 2-Oxobutyrate -> CO2 + 2-Aceto-2-hydroxybutanoate in the cytosol. pyruvate:2-oxobutanoate acetaldehydetransferase (decarboxylating) (EC 2.2.1.6), encoded by NZ_JAMGSI010000001_1_463.
- H+ + 2 Pyruvate -> CO2 + (2S)-2-hydroxy-2-methyl-3-oxobutanoate in the cytosol. pyruvate:pyruvate acetaldehydetransferase (decarboxylating) (EC 2.2.1.6), encoded by NZ_JAMGSI010000001_1_463.

Genes: NZ_JAMGSI010000001_1_463, NZ_JAMGSI010000002_1_395, NZ_JAMGSI010000001_1_256